ATP-driven transport in an organism or community that the file does not name
Subsystem of SRR9206212.asm1 (Gibbons-Lab/2021_microbiome_course_data), a genome-scale metabolic model of an organism or community that the file does not name. It holds 12 reactions and 21 genes.
The model file names no subsystems; reactions are grouped by the subsystem or pathway that their identifiers have in BiGG, VMH, KEGG or MetaCyc, so a group may be only a fragment of its pathway.

reaction | equation | compartment | EC | gene rule | PMID
L-arginine transport via ABC system | L-Arginine [extracellular space] + ATP [cytosol] + H2O [cytosol] → ADP [cytosol] + L-Arginine [cytosol] + H+ [cytosol] + Phosphate [cytosol] | several | 3.6.3.21 | k79_359_2 or k79_359_3 or k79_643_29 or k79_990_8 or k79_990_9 or (k79_359_1 and k79_359_2 and k79_359_3) or (k79_359_2 and k79_768_12 and k79_768_13) | -
L-asparagine transport via ABC system | L-Asparagine [extracellular space] + ATP [cytosol] + H2O [cytosol] → ADP [cytosol] + L-Asparagine [cytosol] + H+ [cytosol] + Phosphate [cytosol] | several | - | k79_359_2 or k79_359_3 or k79_643_29 or k79_990_8 or k79_990_9 | -
Glycine transport via ABC system | ATP [cytosol] + Glycine [extracellular space] + H2O [cytosol] → ADP [cytosol] + Glycine [cytosol] + H+ [cytosol] + Phosphate [cytosol] | several | - | k79_359_2 or k79_359_3 or k79_643_29 or k79_990_8 or k79_990_9 | -
L-lysine transport via ABC system | ATP [cytosol] + H2O [cytosol] + L-Lysine [extracellular space] → ADP [cytosol] + H+ [cytosol] + L-Lysine [cytosol] + Phosphate [cytosol] | several | 3.6.3.21 | k79_151_42 or k79_359_2 or k79_359_3 or k79_643_29 or k79_990_8 or k79_990_9 | -
NAabc | ATP [cytosol] + H2O [cytosol] + Sodium [extracellular space] → ADP [cytosol] + H+ [cytosol] + Sodium [cytosol] + Phosphate [cytosol] | several | - | k79_303_3 | -
NO3abc | ATP [cytosol] + H2O [cytosol] + Nitrate [extracellular space] → ADP [cytosol] + H+ [cytosol] + Nitrate [cytosol] + Phosphate [cytosol] | several | - | k79_498_4 or k79_993_92 or (k79_340_45 and k79_816_18 and k79_816_19) | -
PHEabc | ATP [cytosol] + H2O [cytosol] + L-Phenylalanine [extracellular space] → ADP [cytosol] + H+ [cytosol] + L-Phenylalanine [cytosol] + Phosphate [cytosol] | several | - | k79_359_2 or k79_359_3 or k79_643_29 or k79_990_8 or k79_990_9 | -
Raffinose transport via ABC system (import) | ATP [cytosol] + H2O [cytosol] + Raffinose [extracellular space] → ADP [cytosol] + H+ [cytosol] + Phosphate [cytosol] + Raffinose [cytosol] | several | - | k79_335_5 and k79_335_6 | -
L-serine transport via ABC system | ATP [cytosol] + H2O [cytosol] + L-Serine [extracellular space] → ADP [cytosol] + H+ [cytosol] + Phosphate [cytosol] + L-Serine [cytosol] | several | - | k79_359_2 or k79_359_3 or k79_643_29 or k79_990_8 or k79_990_9 | -
L-threonine transport via ABC system | ATP [cytosol] + H2O [cytosol] + L-Threonine [extracellular space] → ADP [cytosol] + H+ [cytosol] + Phosphate [cytosol] + L-Threonine [cytosol] | several | - | k79_359_2 or k79_359_3 or k79_643_29 or k79_990_8 or k79_990_9 or (k79_1114_44 and k79_733_5 and k79_733_6 and k79_733_7) | -
TRPabc | ATP [cytosol] + H2O [cytosol] + L-Tryptophan [extracellular space] → ADP [cytosol] + H+ [cytosol] + Phosphate [cytosol] + L-Tryptophan [cytosol] | several | - | k79_359_2 or k79_359_3 or k79_643_29 or k79_990_8 or k79_990_9 | -
TYRabc | ATP [cytosol] + H2O [cytosol] + L-Tyrosine [extracellular space] → ADP [cytosol] + H+ [cytosol] + Phosphate [cytosol] + L-Tyrosine [cytosol] | several | - | k79_359_2 or k79_359_3 or k79_643_29 or k79_990_8 or k79_990_9 | -